Pathway: Biosynthesis of cofactors - Thermocrinis ruber
KEGG pathway trd01240
Organism: Thermocrinis ruber (Prokaryotes > Bacteria > Aquificota > Thermocrinis)
Genes are placed on KEGG's reference pathway by orthology. The organism may not use every step.
Class: Pathway map

Pimeloyl-ACP biosynthesis, BioC-BioH pathway, malonyl-ACP => pimeloyl-ACP (module M00572, complete in this genome)
1) Malonyl-[acyl-carrier protein] => Malonyl-[acp] methyl ester. S-Adenosyl-L-methionine + Malonyl-[acyl-carrier protein] <=> S-Adenosyl-L-homocysteine + Malonyl-[acp] methyl ester (R09543, EC 2.1.1.197). Catalysed by malonyl-CoA O-methyltransferase: THERU_07980.
2) Malonyl-[acp] methyl ester => 3-Ketoglutaryl-[acp] methyl ester. Malonyl-[acp] methyl ester + Malonyl-[acyl-carrier protein] <=> 3-Ketoglutaryl-[acp] methyl ester + CO2 + Acyl-carrier protein (R10115, EC 2.3.1.179). Catalysed by 3-oxoacyl-[acyl-carrier-protein] synthase II: THERU_06145.
3) 3-Ketoglutaryl-[acp] methyl ester => 3-Hydroxyglutaryl-[acp] methyl ester. 3-Ketoglutaryl-[acp] methyl ester + NADPH + H+ <=> 3-Hydroxyglutaryl-[acp] methyl ester + NADP+ (R10116, EC 1.1.1.100). Catalysed by 3-oxoacyl-[acyl-carrier protein] reductase: THERU_03355.
4) 3-Hydroxyglutaryl-[acp] methyl ester => Enoylglutaryl-[acp] methyl ester. 3-Hydroxyglutaryl-[acp] methyl ester <=> Enoylglutaryl-[acp] methyl ester + H2O (R10117, EC 4.2.1.59). Catalysed by 3-hydroxyacyl-[acyl-carrier-protein] dehydratase: THERU_02790.
5) Enoylglutaryl-[acp] methyl ester => Glutaryl-[acp] methyl ester. Enoylglutaryl-[acp] methyl ester + NADPH + H+ <=> Glutaryl-[acp] methyl ester + NADP+ (R10118, EC 1.3.1.10). Catalysed by enoyl-[acyl-carrier protein] reductase I: THERU_03180.
6) Glutaryl-[acp] methyl ester => 3-Ketopimeloyl-[acp] methyl ester. Glutaryl-[acp] methyl ester + Malonyl-[acyl-carrier protein] <=> 3-Ketopimeloyl-[acp] methyl ester + CO2 + Acyl-carrier protein (R10119, EC 2.3.1.179). Catalysed by 3-oxoacyl-[acyl-carrier-protein] synthase II: THERU_06145.
7) 3-Ketopimeloyl-[acp] methyl ester => 3-Hydroxypimeloyl-[acp] methyl ester. 3-Ketopimeloyl-[acp] methyl ester + NADPH + H+ <=> 3-Hydroxypimeloyl-[acp] methyl ester + NADP+ (R10120, EC 1.1.1.100). Catalysed by 3-oxoacyl-[acyl-carrier protein] reductase: THERU_03355.
8) 3-Hydroxypimeloyl-[acp] methyl ester => Enoylpimeloyl-[acp] methyl ester. 3-Hydroxypimeloyl-[acp] methyl ester <=> Enoylpimeloyl-[acp] methyl ester + H2O (R10121, EC 4.2.1.59). Catalysed by 3-hydroxyacyl-[acyl-carrier-protein] dehydratase: THERU_02790.
9) Enoylpimeloyl-[acp] methyl ester => Pimeloyl-[acyl-carrier protein] methyl ester. Enoylpimeloyl-[acp] methyl ester + NADPH + H+ <=> Pimeloyl-[acyl-carrier protein] methyl ester + NADP+ (R10122, EC 1.3.1.10). Catalysed by enoyl-[acyl-carrier protein] reductase I: THERU_03180.
10) Pimeloyl-[acyl-carrier protein] methyl ester => Pimeloyl-[acyl-carrier protein]. Pimeloyl-[acyl-carrier protein] methyl ester + H2O <=> Pimeloyl-[acyl-carrier protein] + Methanol (R09725, EC 3.1.1.85). Catalysed by pimeloyl-[acyl-carrier protein] methyl ester esterase: THERU_07985.

Pyrimidine ribonucleotide biosynthesis, UMP => UDP/UTP,CDP/CTP (module M00052, complete in this genome)
1) UMP <=> UDP. ATP + UMP <=> ADP + UDP (R00158, EC 2.7.4.22). Catalysed by uridylate kinase: pyrH (THERU_01900).
2) UDP <=> UTP. ATP + UDP <=> ADP + UTP (R00156, EC 2.7.4.6). Catalysed by nucleoside-diphosphate kinase: THERU_03660.
3) UTP => CTP. ATP + UTP + Ammonia <=> ADP + Orthophosphate + CTP (R00571, EC 6.3.4.2). Catalysed by CTP synthase: pyrG (THERU_02840). Alternatively: ATP + UTP + L-Glutamine + H2O <=> ADP + Orthophosphate + CTP + L-Glutamate (R00573, EC 6.3.4.2). Catalysed by CTP synthase: pyrG.
4) CTP <=> CDP. ATP + CDP <=> ADP + CTP (R00570, EC 2.7.4.6). Catalysed by nucleoside-diphosphate kinase: THERU_03660.

NAD biosynthesis, aspartate => quinolinate => NAD (module M00115, complete in this genome)
1) L-Aspartate => Iminoaspartate. L-Aspartate + Oxygen <=> Iminoaspartate + Hydrogen peroxide (R00481, EC 1.4.3.16). Catalysed by L-aspartate oxidase: THERU_01665.
2) Iminoaspartate => Quinolinate. Quinolinate + 2 H2O + Orthophosphate <=> Iminoaspartate + Glycerone phosphate (R04292, EC 2.5.1.72). Catalysed by quinolinate synthase: THERU_05795.
3) Quinolinate => Nicotinate D-ribonucleotide. Nicotinate D-ribonucleotide + Diphosphate + CO2 <=> Quinolinate + 5-Phospho-alpha-D-ribose 1-diphosphate (R03348, EC 2.4.2.19). Catalysed by nicotinate-nucleotide pyrophosphorylase (carboxylating): THERU_00995.
4) Nicotinate D-ribonucleotide => Deamino-NAD+. ATP + Nicotinate D-ribonucleotide <=> Diphosphate + Deamino-NAD+ (R03005, EC 2.7.7.18). Catalysed by nicotinate-nucleotide adenylyltransferase: THERU_07925.
5) Deamino-NAD+ => NAD+. ATP + Deamino-NAD+ + L-Glutamine + H2O <=> AMP + Diphosphate + NAD+ + L-Glutamate (R00257, EC 6.3.5.1). Catalysed by NAD+ synthase (glutamine-hydrolysing): THERU_05415.

Coenzyme A biosynthesis, pantothenate => CoA (module M00120, complete in this genome)
1) Pantothenate => D-4'-Phosphopantothenate. ATP + Pantothenate <=> ADP + D-4'-Phosphopantothenate (R03018, EC 2.7.1.33). Catalysed by type III pantothenate kinase: THERU_02955.
2) D-4'-Phosphopantothenate => (R)-4'-Phosphopantothenoyl-L-cysteine. CTP + D-4'-Phosphopantothenate + L-Cysteine <=> CMP + Diphosphate + (R)-4'-Phosphopantothenoyl-L-cysteine (R04231, EC 6.3.2.5). Catalysed by phosphopantothenoylcysteine decarboxylase / phosphopantothenate---cysteine ligase: THERU_01630.
3) (R)-4'-Phosphopantothenoyl-L-cysteine => Pantetheine 4'-phosphate. (R)-4'-Phosphopantothenoyl-L-cysteine <=> Pantetheine 4'-phosphate + CO2 (R03269, EC 4.1.1.36). Catalysed by phosphopantothenoylcysteine decarboxylase / phosphopantothenate---cysteine ligase: THERU_01630.
4) Pantetheine 4'-phosphate => Dephospho-CoA. ATP + Pantetheine 4'-phosphate <=> Diphosphate + Dephospho-CoA (R03035, EC 2.7.7.3). Catalysed by pantetheine-phosphate adenylyltransferase: THERU_07480.
5) Dephospho-CoA => CoA. ATP + Dephospho-CoA <=> ADP + CoA (R00130, EC 2.7.1.24). Catalysed by dephospho-CoA kinase: THERU_05820.

Biotin biosynthesis, pimeloyl-ACP/CoA => biotin (module M00123, complete in this genome)
1) Pimeloyl-[acyl-carrier protein] => 8-Amino-7-oxononanoate. Pimeloyl-[acyl-carrier protein] + L-Alanine <=> 8-Amino-7-oxononanoate + Acyl-carrier protein + CO2 (R10124, EC 2.3.1.47). Catalysed by 8-amino-7-oxononanoate synthase: THERU_06845.
2) New starting compound: Pimeloyl-CoA => 8-Amino-7-oxononanoate. Pimeloyl-CoA + L-Alanine <=> 8-Amino-7-oxononanoate + CoA + CO2 (R03210, EC 2.3.1.47). Catalysed by 8-amino-7-oxononanoate synthase: THERU_06845.
3) 8-Amino-7-oxononanoate => 7,8-Diaminononanoate. S-Adenosyl-L-methionine + 8-Amino-7-oxononanoate <=> S-Adenosyl-4-methylthio-2-oxobutanoate + 7,8-Diaminononanoate (R03231, EC 2.6.1.62). Catalysed by adenosylmethionine---8-amino-7-oxononanoate aminotransferase: THERU_06110.
4) 7,8-Diaminononanoate => Dethiobiotin. ATP + 7,8-Diaminononanoate + CO2 <=> ADP + Orthophosphate + Dethiobiotin (R03182, EC 6.3.3.3). Catalysed by dethiobiotin synthetase: THERU_06455.
5) Dethiobiotin => Biotin. Dethiobiotin + Sulfur donor + 2 S-Adenosyl-L-methionine + 2 e- + 2 H+ <=> Biotin + 2 L-Methionine + 2 5'-Deoxyadenosine (R01078, EC 2.8.1.6). Catalysed by biotin synthase: THERU_06325.

Adenine ribonucleotide biosynthesis, IMP => ADP,ATP (module M00049, complete in this genome)
1) IMP => N6-(1,2-Dicarboxyethyl)-AMP. GTP + IMP + L-Aspartate <=> GDP + Orthophosphate + N6-(1,2-Dicarboxyethyl)-AMP (R01135, EC 6.3.4.4). Catalysed by adenylosuccinate synthase: THERU_03330.
2) N6-(1,2-Dicarboxyethyl)-AMP => AMP. N6-(1,2-Dicarboxyethyl)-AMP <=> Fumarate + AMP (R01083, EC 4.3.2.2). Catalysed by adenylosuccinate lyase: THERU_05375.
3) AMP => ADP. ATP + AMP <=> 2 ADP (R00127, EC 2.7.4.3). Catalysed by adenylate kinase: THERU_01500.
4) ADP => ATP. ATP + NDP <=> ADP + Nucleoside triphosphate (R00331, EC 2.7.4.6). Catalysed by nucleoside-diphosphate kinase: THERU_03660.

Heme biosynthesis, plants and bacteria, glutamate => heme (module M00121, partly present)
1) L-Glutamate => L-Glutamyl-tRNA(Glu). tRNA(Glu) + L-Glutamate + ATP <=> L-Glutamyl-tRNA(Glu) + Diphosphate + AMP (R05578, EC 6.1.1.24). Catalysed by nondiscriminating glutamyl-tRNA synthetase: gltX (THERU_01350).
2) L-Glutamyl-tRNA(Glu) => (S)-4-Amino-5-oxopentanoate. L-Glutamyl-tRNA(Glu) + NADPH + H+ <=> (S)-4-Amino-5-oxopentanoate + tRNA(Glu) + NADP+ (R04109, EC 1.2.1.70). Catalysed by glutamyl-tRNA reductase: THERU_08005.
3) (S)-4-Amino-5-oxopentanoate => 5-Aminolevulinate. 5-Aminolevulinate <=> (S)-4-Amino-5-oxopentanoate (R02272, EC 5.4.3.8). Catalysed by glutamate-1-semialdehyde 2,1-aminomutase: THERU_01140.
4) 5-Aminolevulinate => Porphobilinogen. 2 5-Aminolevulinate <=> Porphobilinogen + 2 H2O (R00036, EC 4.2.1.24). Catalysed by porphobilinogen synthase: THERU_02570.
5) Porphobilinogen => Hydroxymethylbilane. 4 Porphobilinogen + H2O <=> Hydroxymethylbilane + 4 Ammonia (R00084, EC 2.5.1.61). Catalysed by hydroxymethylbilane synthase: THERU_02295.
6) Hydroxymethylbilane => Uroporphyrinogen III. Hydroxymethylbilane <=> Uroporphyrinogen III + H2O (R03165, EC 4.2.1.75). Catalysed by uroporphyrinogen-III synthase: THERU_03200, THERU_04675.
7) Uroporphyrinogen III => Coproporphyrinogen III. Uroporphyrinogen III <=> Coproporphyrinogen III + 4 CO2 (R03197, EC 4.1.1.37). Catalysed by uroporphyrinogen decarboxylase: THERU_08070.
8) Coproporphyrinogen III => Protoporphyrinogen IX. Coproporphyrinogen III + 2 S-Adenosyl-L-methionine <=> Protoporphyrinogen IX + 2 CO2 + 2 L-Methionine + 2 5'-Deoxyadenosine (R06895, EC 1.3.98.3). Catalysed by oxygen-independent coproporphyrinogen III oxidase: THERU_02340.
9) Protoporphyrinogen IX => Protoporphyrin. Protoporphyrinogen IX + 3 Oxygen <=> Protoporphyrin + 3 Hydrogen peroxide (R03222, EC 1.3.3.4). Catalysed by protoporphyrinogen/coproporphyrinogen III oxidase: THERU_08125. Alternatively: Protoporphyrinogen IX + 3 Acceptor <=> Protoporphyrin + 3 Reduced acceptor (R12605, EC 1.3.99.-). Catalysed by protoporphyrinogen IX oxidase: THERU_03625.
10) Protoporphyrin => Heme. Protoporphyrin + Fe2+ <=> Heme + 2 H+ (R00310, EC 4.98.1.1). Catalysed by protoporphyrin/coproporphyrin ferrochelatase: THERU_05980.

Riboflavin biosynthesis, plants and bacteria, GTP => riboflavin/FMN/FAD (module M00125, partly present)
1) GTP => 2,5-Diamino-6-(5-phospho-D-ribosylamino)pyrimidin-4(3H)-one. GTP + 4 H2O <=> Formate + 2,5-Diamino-6-(5-phospho-D-ribosylamino)pyrimidin-4(3H)-one + 2 Orthophosphate (R00425, EC 3.5.4.25). Catalysed by 3,4-dihydroxy 2-butanone 4-phosphate synthase / GTP cyclohydrolase II: THERU_08475.
2) 2,5-Diamino-6-(5-phospho-D-ribosylamino)pyrimidin-4(3H)-one => 5-Amino-6-(5'-phosphoribosylamino)uracil. 2,5-Diamino-6-(5-phospho-D-ribosylamino)pyrimidin-4(3H)-one + H2O <=> 5-Amino-6-(5'-phosphoribosylamino)uracil + Ammonia (R03459, EC 3.5.4.26). Catalysed by diaminohydroxyphosphoribosylaminopyrimidine deaminase / 5-amino-6-(5-phosphoribosylamino)uracil reductase: THERU_03470.
3) 5-Amino-6-(5'-phosphoribosylamino)uracil => 5-Amino-6-(5'-phospho-D-ribitylamino)uracil. 5-Amino-6-(5'-phospho-D-ribitylamino)uracil + NADP+ <=> 5-Amino-6-(5'-phosphoribosylamino)uracil + NADPH + H+ (R03458, EC 1.1.1.193). Catalysed by diaminohydroxyphosphoribosylaminopyrimidine deaminase / 5-amino-6-(5-phosphoribosylamino)uracil reductase: THERU_03470.
4) 5-Amino-6-(5'-phospho-D-ribitylamino)uracil => 5-Amino-6-(1-D-ribitylamino)uracil. Reaction R07280. No gene is listed for this step.
5) New starting compound: D-Ribulose 5-phosphate => L-3,4-Dihydroxybutan-2-one 4-phosphate. D-Ribulose 5-phosphate <=> L-3,4-Dihydroxybutan-2-one 4-phosphate + Formate (R07281, EC 4.1.99.12). Catalysed by 3,4-dihydroxy 2-butanone 4-phosphate synthase / GTP cyclohydrolase II: THERU_08475.
6) 5-Amino-6-(1-D-ribitylamino)uracil + L-3,4-Dihydroxybutan-2-one 4-phosphate => 6,7-Dimethyl-8-(D-ribityl)lumazine. 5-Amino-6-(1-D-ribitylamino)uracil + L-3,4-Dihydroxybutan-2-one 4-phosphate <=> 6,7-Dimethyl-8-(D-ribityl)lumazine + 2 H2O + Orthophosphate (R04457, EC 2.5.1.78). Catalysed by 6,7-dimethyl-8-ribityllumazine synthase: ribH (THERU_01780).
7) 6,7-Dimethyl-8-(D-ribityl)lumazine => Riboflavin. 2 6,7-Dimethyl-8-(D-ribityl)lumazine <=> Riboflavin + 5-Amino-6-(1-D-ribitylamino)uracil (R00066, EC 2.5.1.9). Catalysed by riboflavin synthase: THERU_06805.
8) Riboflavin => FMN. ATP + Riboflavin <=> ADP + FMN (R00549, EC 2.7.1.26). Catalysed by riboflavin kinase / FMN adenylyltransferase: THERU_01730.
9) FMN => FAD. ATP + FMN <=> Diphosphate + FAD (R00161, EC 2.7.7.2). Catalysed by riboflavin kinase / FMN adenylyltransferase: THERU_01730.

Heme biosynthesis, bacteria, glutamyl-tRNA => coproporphyrin III => heme (module M00926, partly present)
1) L-Glutamyl-tRNA(Glu) => (S)-4-Amino-5-oxopentanoate. Reaction R04109 (THERU_08005), as in step 2 of module M00121.
2) (S)-4-Amino-5-oxopentanoate => 5-Aminolevulinate. Reaction R02272 (THERU_01140), as in step 3 of module M00121.
3) 5-Aminolevulinate => Porphobilinogen. Reaction R00036 (THERU_02570), as in step 4 of module M00121.
4) Porphobilinogen => Hydroxymethylbilane. Reaction R00084 (THERU_02295), as in step 5 of module M00121.
5) Hydroxymethylbilane => Uroporphyrinogen III. Reaction R03165 (THERU_03200, THERU_04675), as in step 6 of module M00121.
6) Uroporphyrinogen III => Coproporphyrinogen III. Reaction R03197 (THERU_08070), as in step 7 of module M00121.
7) Coproporphyrinogen III => Coproporphyrin III. Coproporphyrinogen III + 3 Oxygen <=> Coproporphyrin III + 3 Hydrogen peroxide (R04178, EC 1.3.3.15). Catalysed by protoporphyrinogen/coproporphyrinogen III oxidase: THERU_08125.
8) Coproporphyrin III => Fe-coproporphyrin III. Fe-coproporphyrin III + 2 H+ <=> Coproporphyrin III + Fe2+ (R11329, EC 4.99.1.9). Catalysed by protoporphyrin/coproporphyrin ferrochelatase: THERU_05980.
9) Fe-coproporphyrin III => Heme. Reaction R11522. No gene is listed for this step.

Siroheme biosynthesis, glutamyl-tRNA => siroheme (module M00846, partly present)
1) L-Glutamyl-tRNA(Glu) => (S)-4-Amino-5-oxopentanoate. Reaction R04109 (THERU_08005), as in step 2 of module M00121.
2) (S)-4-Amino-5-oxopentanoate => 5-Aminolevulinate. Reaction R02272 (THERU_01140), as in step 3 of module M00121.
3) 5-Aminolevulinate => Porphobilinogen. Reaction R00036 (THERU_02570), as in step 4 of module M00121.
4) Porphobilinogen => Hydroxymethylbilane. Reaction R00084 (THERU_02295), as in step 5 of module M00121.
5) Hydroxymethylbilane => Uroporphyrinogen III. Reaction R03165 (THERU_03200, THERU_04675), as in step 6 of module M00121.
6) Uroporphyrinogen III => Precorrin 2. 2 S-Adenosyl-L-methionine + Uroporphyrinogen III <=> 2 S-Adenosyl-L-homocysteine + Precorrin 2 (R03194, EC 2.1.1.107). Catalysed by uroporphyrin-III C-methyltransferase: THERU_04680, THERU_04975.
7) Precorrin 2 => Sirohydrochlorin. Precorrin 2 + NAD+ <=> Sirohydrochlorin + NADH + H+ (R03947, EC 1.3.1.76). Catalysed by precorrin-2 dehydrogenase: THERU_08130.
8) Sirohydrochlorin => Siroheme. Reaction R02864. No gene is listed for this step.

De novo pyrimidine biosynthesis, glutamine (+ PRPP) => UMP (module M00051, partly present)
1) L-Glutamine => Carbamoyl phosphate. 2 ATP + L-Glutamine + HCO3- + H2O <=> 2 ADP + Orthophosphate + L-Glutamate + Carbamoyl phosphate (R00575, EC 6.3.5.5). Catalysed by carbamoyl-phosphate synthase large subunit: THERU_00970, THERU_05880; carbamoyl-phosphate synthase small subunit: THERU_06445.
2) Carbamoyl phosphate => N-Carbamoyl-L-aspartate. Carbamoyl phosphate + L-Aspartate <=> Orthophosphate + N-Carbamoyl-L-aspartate (R01397, EC 2.1.3.2). Catalysed by aspartate carbamoyltransferase catalytic subunit: THERU_07530.
3) N-Carbamoyl-L-aspartate => (S)-Dihydroorotate. (S)-Dihydroorotate + H2O <=> N-Carbamoyl-L-aspartate (R01993, EC 3.5.2.3). Catalysed by dihydroorotase: THERU_06115.
4) (S)-Dihydroorotate => Orotate. (S)-Dihydroorotate + NAD+ <=> Orotate + H+ + NADH (R01869, EC 1.3.1.14). Catalysed by dihydroorotate dehydrogenase electron transfer subunit: THERU_06810; dihydroorotate dehydrogenase (NAD+) catalytic subunit: THERU_07900.
5) Orotate + 5-Phospho-alpha-D-ribose 1-diphosphate => Orotidine 5'-phosphate. Orotidine 5'-phosphate + Diphosphate <=> Orotate + 5-Phospho-alpha-D-ribose 1-diphosphate (R01870, EC 2.4.2.10). Catalysed by orotate phosphoribosyltransferase: THERU_07080.
6) Orotidine 5'-phosphate => UMP. Orotidine 5'-phosphate <=> UMP + CO2 (R00965, EC 4.1.1.23). Catalysed by orotidine-5'-phosphate decarboxylase: THERU_02885.

Thiamine biosynthesis, prokaryotes, AIR (+ DXP/glycine) => TMP/TPP (module M00895, partly present)
1) Sulfur-carrier protein => Adenylyl-[sulfur-carrier protein]. Reaction R07459. No gene is listed for this step.
2) Adenylyl-[sulfur-carrier protein] => Thiocarboxy-[sulfur-carrier protein]. Reaction R07461. No gene is listed for this step.
3) New starting compound: Glycine => Iminoglycine. Glycine + Oxygen <=> Iminoglycine + Hydrogen peroxide (R07463, EC 1.4.3.19). Catalysed by glycine oxidase: THERU_01070.
4) 1-Deoxy-D-xylulose 5-phosphate + Iminoglycine + Thiocarboxy-[sulfur-carrier protein] => 2-[(2R,5Z)-2-Carboxy-4-methylthiazol-5(2H)-ylidene]ethyl phosphate. 1-Deoxy-D-xylulose 5-phosphate + Iminoglycine + Thiocarboxy-[sulfur-carrier protein] <=> 2-[(2R,5Z)-2-Carboxy-4-methylthiazol-5(2H)-ylidene]ethyl phosphate + Sulfur-carrier protein + 2 H2O (R10247, EC 2.8.1.10). Catalysed by thiazole synthase: THERU_08120.
5) 2-[(2R,5Z)-2-Carboxy-4-methylthiazol-5(2H)-ylidene]ethyl phosphate => 2-(2-Carboxy-4-methylthiazol-5-yl)ethyl phosphate. Reaction R09977. No gene is listed for this step.
6) New starting compound: Aminoimidazole ribotide => 4-Amino-2-methyl-5-(phosphooxymethyl)pyrimidine. Aminoimidazole ribotide + S-Adenosyl-L-methionine <=> 4-Amino-2-methyl-5-(phosphooxymethyl)pyrimidine + 5'-Deoxyadenosine + L-Methionine + Formate + CO (R03472, EC 4.1.99.17). Catalysed by phosphomethylpyrimidine synthase: THERU_05095.
7) 4-Amino-2-methyl-5-(phosphooxymethyl)pyrimidine => 4-Amino-5-hydroxymethyl-2-methylpyrimidine diphosphate. ATP + 4-Amino-2-methyl-5-(phosphooxymethyl)pyrimidine <=> ADP + 4-Amino-5-hydroxymethyl-2-methylpyrimidine diphosphate (R04509, EC 2.7.4.7). Catalysed by hydroxymethylpyrimidine/phosphomethylpyrimidine kinase: THERU_05380.
8) 4-Amino-5-hydroxymethyl-2-methylpyrimidine diphosphate + 2-(2-Carboxy-4-methylthiazol-5-yl)ethyl phosphate => Thiamin monophosphate. 4-Amino-5-hydroxymethyl-2-methylpyrimidine diphosphate + 2-(2-Carboxy-4-methylthiazol-5-yl)ethyl phosphate <=> Thiamin monophosphate + Diphosphate + CO2 (R10712, EC 2.5.1.3). Catalysed by thiamine-phosphate pyrophosphorylase: THERU_02055, THERU_05595.
9) Thiamin monophosphate => Thiamin diphosphate. ATP + Thiamin monophosphate <=> ADP + Thiamin diphosphate (R00617, EC 2.7.4.16). Catalysed by thiamine-monophosphate kinase: THERU_01810.

Pantothenate biosynthesis, valine/L-aspartate => pantothenate (module M00119, partly present)
1) L-Valine <=> 3-Methyl-2-oxobutanoic acid. L-Valine + 2-Oxoglutarate <=> 3-Methyl-2-oxobutanoic acid + L-Glutamate (R01214, EC 2.6.1.42). Catalysed by branched-chain amino acid aminotransferase: THERU_07815.
2) 3-Methyl-2-oxobutanoic acid => 2-Dehydropantoate. 5,10-Methylenetetrahydrofolate + 3-Methyl-2-oxobutanoic acid + H2O <=> Tetrahydrofolate + 2-Dehydropantoate (R01226, EC 2.1.2.11). Catalysed by 3-methyl-2-oxobutanoate hydroxymethyltransferase: THERU_04495.
3) 2-Dehydropantoate => (R)-Pantoate. Reaction R02472. No gene is listed for this step.
4) New starting compound: L-Aspartate => beta-Alanine. L-Aspartate <=> beta-Alanine + CO2 (R00489, EC 4.1.1.11). Catalysed by aspartate 1-decarboxylase: THERU_00310.
5) (R)-Pantoate + beta-Alanine => Pantothenate. ATP + (R)-Pantoate + beta-Alanine <=> AMP + Diphosphate + Pantothenate (R02473, EC 6.3.2.1). Catalysed by pantoate--beta-alanine ligase: THERU_01785.

Molybdenum cofactor biosynthesis, GTP => molybdenum cofactor (module M00880, partly present)
1) GTP => (8S)-3',8-Cyclo-7,8-dihydroguanosine 5'-triphosphate. Reaction R09394. No gene is listed for this step.
2) (8S)-3',8-Cyclo-7,8-dihydroguanosine 5'-triphosphate => Precursor Z. (8S)-3',8-Cyclo-7,8-dihydroguanosine 5'-triphosphate + H2O <=> Precursor Z + Diphosphate (R11372, EC 4.6.1.17). Catalysed by cyclic pyranopterin monophosphate synthase: THERU_07645.
3) Precursor Z => Molybdopterin. Precursor Z + 2 Thiocarboxy-[sulfur-carrier protein] <=> Molybdopterin + 2 Sulfur-carrier protein (R09395, EC 2.8.1.12). Catalysed by molybdopterin synthase catalytic subunit: THERU_02850.
4) Molybdopterin => Adenylated molybdopterin. ATP + Molybdopterin <=> Diphosphate + Adenylated molybdopterin (R09726, EC 2.7.7.75). Catalysed by molybdopterin adenylyltransferase: THERU_03225.
5) Adenylated molybdopterin => Molybdoenzyme molybdenum cofactor. Adenylated molybdopterin + Molybdate <=> Molybdoenzyme molybdenum cofactor + AMP + H2O (R09735, EC 2.10.1.1). Catalysed by molybdopterin molybdotransferase: THERU_05660.

Menaquinone biosynthesis, modified futalosine pathway (module M00931, partly present)
1) Chorismate => 3-[(1-Carboxyvinyl)oxy]benzoate. Chorismate <=> 3-[(1-Carboxyvinyl)oxy]benzoate + H2O (R10666, EC 4.2.1.151). Catalysed by chorismate dehydratase: THERU_07795.
2) 3-[(1-Carboxyvinyl)oxy]benzoate => 6-Amino-6-deoxyfutalosine. S-Adenosyl-L-methionine + 3-[(1-Carboxyvinyl)oxy]benzoate + H2O <=> 6-Amino-6-deoxyfutalosine + L-Methionine + HCO3- (R10667, EC 2.5.1.120). Catalysed by aminodeoxyfutalosine synthase: THERU_02910.
3) 6-Amino-6-deoxyfutalosine => Dehypoxanthine futalosine. Reaction R10668. No gene is listed for this step.
4) Dehypoxanthine futalosine => Cyclic dehypoxanthine futalosine. Dehypoxanthine futalosine + S-Adenosyl-L-methionine <=> Cyclic dehypoxanthine futalosine + 5'-Deoxyadenosine + L-Methionine (R08588, EC 1.21.98.1). Catalysed by cyclic dehypoxanthinyl futalosine synthase: THERU_02950.
5) Cyclic dehypoxanthine futalosine => 1,4-Dihydroxy-6-naphthoate. Cyclic dehypoxanthine futalosine <=> 1,4-Dihydroxy-6-naphthoate + Glycerone (R08589, EC 4.1.99.29). Catalysed by 5,8-dihydroxy-2-naphthoate synthase: THERU_06075.

C1-unit interconversion, prokaryotes (module M00140, partly present)
1) Tetrahydrofolate => 5,10-Methylenetetrahydrofolate. 5,10-Methylenetetrahydrofolate + Glycine + H2O <=> Tetrahydrofolate + L-Serine (R00945, EC 2.1.2.1). Catalysed by glycine hydroxymethyltransferase: glyA (THERU_02330).
2) 5,10-Methylenetetrahydrofolate <=> 5,10-Methenyltetrahydrofolate. 5,10-Methylenetetrahydrofolate + NADP+ <=> 5,10-Methenyltetrahydrofolate + NADPH (R01220, EC 1.5.1.5). Catalysed by methylenetetrahydrofolate dehydrogenase (NADP+) / methenyltetrahydrofolate cyclohydrolase: THERU_05650.
3) 5,10-Methenyltetrahydrofolate <=> 10-Formyltetrahydrofolate. 5,10-Methenyltetrahydrofolate + H2O <=> 10-Formyltetrahydrofolate + H+ (R01655, EC 3.5.4.9). Catalysed by methylenetetrahydrofolate dehydrogenase (NADP+) / methenyltetrahydrofolate cyclohydrolase: THERU_05650.
4) 10-Formyltetrahydrofolate => Tetrahydrofolate. Reaction R00943. No gene is listed for this step.

Lipoic acid biosynthesis, plants and bacteria, octanoyl-ACP => dihydrolipoyl-E2/H (module M00881, partly present)
1) Octanoyl-[acp] => [Lipoyl-carrier protein E2]-N6-octanoyl-L-lysine. Reaction R12427. No gene is listed for this step.
2) [Lipoyl-carrier protein E2]-N6-octanoyl-L-lysine => Enzyme N6-(dihydrolipoyl)lysine. [Lipoyl-carrier protein E2]-N6-octanoyl-L-lysine + [Fe-S] cluster scaffold protein carrying a [4Fe-4S]2+ cluster + 2 S-Adenosyl-L-methionine + 2 Reduced [2Fe-2S] ferredoxin + 8 H+ <=> Enzyme N6-(dihydrolipoyl)lysine + [Fe-S] cluster scaffold protein + 2 Hydrogen sulfide + 4 Fe2+ + 2 L-Methionine + 2 5'-Deoxyadenosine + 2 Oxidized [2Fe-2S] ferredoxin (R12423, EC 2.8.1.8). Catalysed by lipoyl synthase: THERU_00675.
3) From the substrate of step 1: Octanoyl-[acp] => [Glycine cleavage system H]-N6-octanoyl-L-lysine. Octanoyl-[acp] + Glycine cleavage system H <=> [Glycine cleavage system H]-N6-octanoyl-L-lysine + Acyl-carrier protein (R12428, EC 2.3.1.181). Catalysed by lipoyl(octanoyl) transferase: THERU_06330.
4) [Glycine cleavage system H]-N6-octanoyl-L-lysine => Dihydrolipoylprotein. [Glycine cleavage system H]-N6-octanoyl-L-lysine + [Fe-S] cluster scaffold protein carrying a [4Fe-4S]2+ cluster + 2 S-Adenosyl-L-methionine + 2 Reduced [2Fe-2S] ferredoxin + 8 H+ <=> Dihydrolipoylprotein + [Fe-S] cluster scaffold protein + 2 Hydrogen sulfide + 4 Fe2+ + 2 L-Methionine + 2 5'-Deoxyadenosine + 2 Oxidized [2Fe-2S] ferredoxin (R12424, EC 2.8.1.8). Catalysed by lipoyl synthase: THERU_00675.

Further reactions
* Demethylmenaquinol => Menaquinol. Demethylmenaquinol + S-Adenosyl-L-methionine <=> Menaquinol + S-Adenosyl-L-homocysteine (R09736, EC 2.1.1.163). Catalysed by demethylmenaquinone methyltransferase / 2-methoxy-6-polyprenyl-1,4-benzoquinol methylase: THERU_07160.
* 4-Hydroxybenzoate + all-trans-Polyprenyl diphosphate => 4-Hydroxy-3-polyprenylbenzoate. all-trans-Polyprenyl diphosphate + 4-Hydroxybenzoate <=> 4-Hydroxy-3-polyprenylbenzoate + Diphosphate (R05000, EC 2.5.1.39). Catalysed by 4-hydroxybenzoate polyprenyltransferase: THERU_02180.
* 4-Hydroxy-3-polyprenylbenzoate => 2-Polyprenylphenol. 2-Polyprenylphenol + CO2 <=> 4-Hydroxy-3-polyprenylbenzoate (R04985, EC 4.1.1.98). Catalysed by 4-hydroxy-3-polyprenylbenzoate decarboxylase: THERU_04750; flavin prenyltransferase: THERU_06005.
* 2-Methoxy-6-all-trans-polyprenyl-1,4-benzoquinol => 5-Methoxy-2-methyl-3-(all-trans-polyprenyl)benzene-1,4-diol. S-Adenosyl-L-methionine + 2-Methoxy-6-all-trans-polyprenyl-1,4-benzoquinol <=> S-Adenosyl-L-homocysteine + 5-Methoxy-2-methyl-3-(all-trans-polyprenyl)benzene-1,4-diol (R09737, EC 2.1.1.201). Catalysed by demethylmenaquinone methyltransferase / 2-methoxy-6-polyprenyl-1,4-benzoquinol methylase: THERU_07160.
* 2,5-Diamino-6-(5-phospho-D-ribosylamino)pyrimidin-4(3H)-one => 2,5-Diamino-6-(5-phospho-D-ribitylamino)pyrimidin-4(3H)-one. 2,5-Diamino-6-(5-phospho-D-ribosylamino)pyrimidin-4(3H)-one + NADH + H+ <=> 2,5-Diamino-6-(5-phospho-D-ribitylamino)pyrimidin-4(3H)-one + NAD+ (R09375, EC 1.1.1.302). Catalysed by 2,5-diamino-6-(ribosylamino)-4(3H)-pyrimidinone 5'-phosphate reductase: THERU_03020.
* 2,5-Diamino-6-(5-phospho-D-ribosylamino)pyrimidin-4(3H)-one => 2,5-Diamino-6-(5-phospho-D-ribitylamino)pyrimidin-4(3H)-one. 2,5-Diamino-6-(5-phospho-D-ribosylamino)pyrimidin-4(3H)-one + NADPH + H+ <=> 2,5-Diamino-6-(5-phospho-D-ribitylamino)pyrimidin-4(3H)-one + NADP+ (R09376, EC 1.1.1.302). Catalysed by 2,5-diamino-6-(ribosylamino)-4(3H)-pyrimidinone 5'-phosphate reductase: THERU_03020.
* 6-(Hydroxymethyl)-7,8-dihydropterin => Dihydropteroate. 6-(Hydroxymethyl)-7,8-dihydropterin + 4-Aminobenzoate <=> Dihydropteroate + H2O (R03066, EC 2.5.1.15). Catalysed by dihydropteroate synthase: THERU_08165.
* 6-Hydroxymethyl-7,8-dihydropterin diphosphate => Dihydropteroate. 6-Hydroxymethyl-7,8-dihydropterin diphosphate + 4-Aminobenzoate <=> Diphosphate + Dihydropteroate (R03067, EC 2.5.1.15). Catalysed by dihydropteroate synthase: THERU_08165.
* Dihydropteroate => Dihydrofolate. ATP + Dihydropteroate + L-Glutamate <=> ADP + Orthophosphate + Dihydrofolate (R02237, EC 6.3.2.12, 6.3.2.17). Catalysed by dihydrofolate synthase / folylpolyglutamate synthase: THERU_07580.
* D-Glucose 1-phosphate => UDP-glucose. UTP + D-Glucose 1-phosphate <=> Diphosphate + UDP-glucose (R00289, EC 2.7.7.9). Catalysed by UTP--glucose-1-phosphate uridylyltransferase: THERU_07770.
* UDP-glucose => UDP-glucuronate. UDP-glucose + H2O + 2 NAD+ <=> UDP-glucuronate + 2 NADH + 2 H+ (R00286, EC 1.1.1.22). Catalysed by UDPglucose 6-dehydrogenase: THERU_02450.
* O-Phospho-4-hydroxy-L-threonine => 2-Amino-3-oxo-4-phosphonooxybutyrate. O-Phospho-4-hydroxy-L-threonine + NAD+ <=> 2-Amino-3-oxo-4-phosphonooxybutyrate + NADH + H+ (R05681, EC 1.1.1.262). Catalysed by 4-hydroxythreonine-4-phosphate dehydrogenase: THERU_06940.
* 2-Amino-3-oxo-4-phosphonooxybutyrate => 3-Amino-2-oxopropyl phosphate. 2-Amino-3-oxo-4-phosphonooxybutyrate <=> 3-Amino-2-oxopropyl phosphate + CO2 (R07406, EC 1.1.1.262). Catalysed by 4-hydroxythreonine-4-phosphate dehydrogenase: THERU_06940.
* 3-Amino-2-oxopropyl phosphate => Pyridoxine phosphate. 3-Amino-2-oxopropyl phosphate + 1-Deoxy-D-xylulose 5-phosphate <=> Pyridoxine phosphate + Orthophosphate + 2 H2O (R05838, EC 2.6.99.2). Catalysed by pyridoxine 5-phosphate synthase: THERU_07460.
* Pimelate => Pimeloyl-CoA. ATP + Pimelate + CoA <=> AMP + Diphosphate + Pimeloyl-CoA (R03209, EC 6.2.1.14). Catalysed by 6-carboxyhexanoate--CoA ligase: THERU_03735.
* 8-Amino-7-(carboxyamino)nonanoate => Dethiobiotin. 8-Amino-7-(carboxyamino)nonanoate + ATP <=> Dethiobiotin + ADP + Orthophosphate (R12934, EC 6.3.3.3). Catalysed by dethiobiotin synthetase: THERU_06455.
* 7,8-Dihydroneopterin 3'-triphosphate => 7,8-Dihydroneopterin. 7,8-Dihydroneopterin 3'-triphosphate + 3 H2O <=> 7,8-Dihydroneopterin + 3 Orthophosphate (R04620, EC 3.1.3.1). Catalysed by alkaline phosphatase D: THERU_06080.
* Chorismate => 4-Amino-4-deoxychorismate. Chorismate + L-Glutamine <=> 4-Amino-4-deoxychorismate + L-Glutamate (R01716, EC 2.6.1.85). Catalysed by para-aminobenzoate synthetase component I: THERU_08310.
* 4-Amino-4-deoxychorismate => 4-Aminobenzoate. 4-Amino-4-deoxychorismate <=> 4-Aminobenzoate + Pyruvate (R05553, EC 4.1.3.38). Catalysed by 4-amino-4-deoxychorismate lyase: THERU_05545.
* Phylloquinone => Phylloquinol. Phylloquinone + NADH + H+ <=> Phylloquinol + NAD+ (R03816, EC 1.6.5.2). Catalysed by NAD(P)H dehydrogenase (quinone): THERU_07680.
* Heme => Heme O. Heme + H2O + trans,trans-Farnesyl diphosphate <=> Heme O + Diphosphate (R07411, EC 2.5.1.141). Catalysed by heme o synthase: THERU_03280.
* Heme O => Heme A. Heme O + H2O + 2 Acceptor <=> Heme A + 2 Reduced acceptor (R07412, EC 1.17.99.9). Catalysed by heme a synthase: THERU_03285.
* GTP => 7,8-Dihydroneopterin 3'-triphosphate. GTP + H2O <=> 7,8-Dihydroneopterin 3'-triphosphate + Formate (R00424, EC 3.5.4.16). Catalysed by GTP cyclohydrolase IA: THERU_07510.
* 7,8-Dihydroneopterin 3'-triphosphate => 6-Pyruvoyltetrahydropterin. 7,8-Dihydroneopterin 3'-triphosphate <=> 6-Pyruvoyltetrahydropterin + Triphosphate (R04286, EC 4.2.3.12). Catalysed by 6-pyruvoyltetrahydropterin/6-carboxytetrahydropterin synthase: THERU_00315, THERU_03290.
* 4-Methyl-5-(2-phosphooxyethyl)thiazole + 4-Amino-5-hydroxymethyl-2-methylpyrimidine diphosphate => Thiamin monophosphate. 4-Amino-5-hydroxymethyl-2-methylpyrimidine diphosphate + 4-Methyl-5-(2-phosphooxyethyl)thiazole <=> Diphosphate + Thiamin monophosphate (R03223, EC 2.5.1.3). Catalysed by thiamine-phosphate pyrophosphorylase: THERU_02055, THERU_05595.
* Menaquinone => Menaquinol. Menaquinone + H+ + NADH <=> Menaquinol + NAD+ (R02964, EC 1.6.5.2). Catalysed by NAD(P)H dehydrogenase (quinone): THERU_07680.
* NAD+ => NADP+. ATP + NAD+ <=> ADP + NADP+ (R00104, EC 2.7.1.23). Catalysed by NAD+ kinase: THERU_01015.
* Tetrahydrofolate <=> THF-L-glutamate. ATP + Tetrahydrofolate + L-Glutamate <=> ADP + Orthophosphate + THF-L-glutamate (R00942, EC 6.3.2.17). Catalysed by dihydrofolate synthase / folylpolyglutamate synthase: THERU_07580.
* UDP-glucuronate <=> UDP-D-galacturonate (R01385, EC 5.1.3.6). Catalysed by UDP-glucuronate 4-epimerase: THERU_00590.
* 4-Amino-5-hydroxymethyl-2-methylpyrimidine => 4-Amino-2-methyl-5-(phosphooxymethyl)pyrimidine. ATP + 4-Amino-5-hydroxymethyl-2-methylpyrimidine <=> ADP + 4-Amino-2-methyl-5-(phosphooxymethyl)pyrimidine (R03471, EC 2.7.1.49). Catalysed by hydroxymethylpyrimidine/phosphomethylpyrimidine kinase: THERU_05380.
* Enzyme N6-(dihydrolipoyl)lysine <=> Enzyme N6-(lipoyl)lysine. Enzyme N6-(dihydrolipoyl)lysine + NAD+ <=> Enzyme N6-(lipoyl)lysine + NADH + H+ (R07618, EC 1.8.1.4). Catalysed by dihydrolipoyl dehydrogenase: THERU_00880.
* L-Methionine => S-Adenosyl-L-methionine. Orthophosphate + Diphosphate + S-Adenosyl-L-methionine <=> ATP + L-Methionine + H2O (R00177, EC 2.5.1.6). Catalysed by S-adenosylmethionine synthetase: THERU_00525, THERU_04740.
* Nicotinamide => Nicotinate. Nicotinamide + H2O <=> Nicotinate + Ammonia (R01268, EC 3.5.1.19). Catalysed by nicotinamidase/pyrazinamidase: THERU_02280.
* Nicotinate => Nicotinate D-ribonucleotide. Nicotinate D-ribonucleotide + Diphosphate + ADP + Orthophosphate <=> Nicotinate + 5-Phospho-alpha-D-ribose 1-diphosphate + ATP + H2O + H+ (R01724, EC 6.3.4.21). Catalysed by nicotinate phosphoribosyltransferase: THERU_03750.
* Biopterin => Tetrahydrobiopterin. Tetrahydrobiopterin + 2 NADP+ <=> Biopterin + 2 NADPH + 2 H+ (R01812, EC 1.5.1.33). Catalysed by pteridine reductase: THERU_07630.
* L-Cysteine => [Enzyme]-S-sulfanylcysteine. [Enzyme]-cysteine + L-Cysteine <=> [Enzyme]-S-sulfanylcysteine + L-Alanine (R07460, EC 2.8.1.7). Catalysed by cysteine desulfurase: THERU_05500.
* Octanoic acid => [Lipoyl-carrier protein E2]-N6-octanoyl-L-lysine. ATP + Octanoic acid + Lipoyl-carrier protein E2 <=> [Lipoyl-carrier protein E2]-N6-octanoyl-L-lysine + AMP + Diphosphate (R12429, EC 6.3.1.20). Catalysed by lipoate---protein ligase: THERU_01310, THERU_05680.
* Biopterin => 7,8-Dihydrobiopterin. 7,8-Dihydrobiopterin + NADP+ <=> Biopterin + NADPH + H+ (R12644, EC 1.5.1.33). Catalysed by pteridine reductase: THERU_07630.
* 7,8-Dihydrobiopterin => Tetrahydrobiopterin. Tetrahydrobiopterin + NADP+ <=> 7,8-Dihydrobiopterin + NADPH + H+ (R11765, EC 1.5.1.33). Catalysed by pteridine reductase: THERU_07630.
* THF-polyglutamate <=> THF-polyglutamate. ATP + THF-polyglutamate(n) + L-Glutamate <=> ADP + Orthophosphate + THF-polyglutamate(n+1) (R04241, EC 6.3.2.17). Catalysed by dihydrofolate synthase / folylpolyglutamate synthase: THERU_07580.

Other genes on the map
* THERU_08465: 2-amino-4-hydroxy-6-hydroxymethyldihydropteridine pyrophosphokinase [K00950; EC 2.7.6.3]

Modules complete in this genome
* Adenine ribonucleotide biosynthesis, IMP => ADP,ATP (M00049)
* Pyrimidine ribonucleotide biosynthesis, UMP => UDP/UTP,CDP/CTP (M00052)
* NAD biosynthesis, aspartate => quinolinate => NAD (M00115)
* Coenzyme A biosynthesis, pantothenate => CoA (M00120)
* Biotin biosynthesis, pimeloyl-ACP/CoA => biotin (M00123)
* Pimeloyl-ACP biosynthesis, BioC-BioH pathway, malonyl-ACP => pimeloyl-ACP (M00572)
* Biotin biosynthesis, BioW pathway, pimelate => pimeloyl-CoA => biotin (M00577)
